One subsystem of C_symbiosum (DriesClose/Validation-PaRMMoSaHN), a genome-scale metabolic model of an organism or community that the file does not name: 40 reactions and 13 genes.

- H+ + NADH + But-2-enoyl-[acyl-carrier protein] => NAD + Butyryl-ACP in the cytosol. Butyryl-[acyl-carrier protein]:malonyl-CoA C-acyltransferase(decarboxylating, oxoacyl- and enoyl-reducing) (EC 1.3.1.9), encoded by NOEMGP_04060 or NOEMGP_09950 or NOEMGP_10575 or NOEMGP_11080 or NOEMGP_14425 or NOEMGP_14435. KEGG R04429; MetaNetX MNXR108883.
- H+ + Butyryl-ACP + Malonyl-acyl-carrierprotein- => CO2 + 3-Oxohexanoyl-[acp] + ACP in the cytosol. butyryl-[acyl-carrier protein]:malonyl-[acyl-carrier-protein] C-acyltransferase (decarboxylating) (EC 2.3.1.179, 2.3.1.41), encoded by NOEMGP_04060 or NOEMGP_04080 or NOEMGP_09950 or NOEMGP_10575 or NOEMGP_11080 or NOEMGP_14415 or NOEMGP_14435 or NOEMGP_14440. KEGG R04952; MetaNetX MNXR109245.
- NADP + D-3-Hydroxyhexanoyl-[acp] <=> H+ + NADPH + 3-Oxohexanoyl-[acp] in the cytosol. (3R)-3-Hydroxyhexanoyl-[acyl-carrier-protein]:NADP+ oxidoreductase (EC 2.3.1.85, 2.3.1.86), encoded by NOEMGP_04060 or NOEMGP_09950 or NOEMGP_10575 or NOEMGP_11080 or NOEMGP_14435. KEGG R04953; MetaNetX MNXR94952.
- Acetyl-CoA + ACP <=> CoA + Acetyl-ACP in the cytosol. acetyl-CoA:[acyl-carrier-protein] S-acetyltransferase (EC 2.3.1.180), encoded by NOEMGP_04060 or NOEMGP_04080 or NOEMGP_09950 or NOEMGP_10575 or NOEMGP_11080 or NOEMGP_14415 or NOEMGP_14435. KEGG R01624; MetaNetX MNXR95376.
- H+ + Malonyl-acyl-carrierprotein- + Acetyl-ACP => CO2 + Acetoacetyl-ACP + ACP in the cytosol. Acyl-[acyl-carrier-protein]:malonyl-[acyl-carrier-protein] C-acyltransferase (decarboxylating) (EC 2.3.1.179, 2.3.1.41), encoded by NOEMGP_04060 or NOEMGP_04080 or NOEMGP_09950 or NOEMGP_10575 or NOEMGP_11080 or NOEMGP_14415 or NOEMGP_14435 or NOEMGP_14440. KEGG R04355; MetaNetX MNXR100912.
- NADP + (R)-3-Hydroxybutanoyl-[acyl-carrier protein] <=> H+ + NADPH + Acetoacetyl-ACP in the cytosol. (3R)-3-Hydroxybutanoyl-[acyl-carrier protein]:NADP+ oxidoreductase (EC 2.3.1.85, 2.3.1.86), encoded by NOEMGP_04060 or NOEMGP_09950 or NOEMGP_10575 or NOEMGP_11080 or NOEMGP_14435. KEGG R04533; MetaNetX MNXR94951.
- Malonyl-CoA + ACP => CoA + Malonyl-acyl-carrierprotein- in the cytosol. Malonyl-CoA:[acyl-carrier-protein] S-malonyltransferase (EC 2.3.1.85, 2.3.1.86), encoded by NOEMGP_04060 or NOEMGP_09950 or NOEMGP_10575 or NOEMGP_11080 or NOEMGP_14430 or NOEMGP_14435. KEGG R01626; MetaNetX MNXR101421.
- H+ + Octanoyl-ACP + Malonyl-acyl-carrierprotein- => CO2 + 3-oxodecanoyl-acp + ACP in the cytosol. Octanoyl-[acyl-carrier protein]:malonyl-[acyl-carrier-protein] C-acyltransferase (decarboxylating) (EC 2.3.1.179, 2.3.1.41), encoded by NOEMGP_04060 or NOEMGP_04080 or NOEMGP_09950 or NOEMGP_10575 or NOEMGP_11080 or NOEMGP_14415 or NOEMGP_14435 or NOEMGP_14440. KEGG R04960; MetaNetX MNXR109251.
- H+ + NADPH + 3-oxodecanoyl-acp => NADP + (R)-3-Hydroxydecanoyl-[acyl-carrier protein] in the cytosol. (3R)-3-Hydroxydecanoyl-[acyl-carrier-protein]:NADP+ oxidoreductase (EC 2.3.1.85, 2.3.1.86), encoded by NOEMGP_04060 or NOEMGP_09950 or NOEMGP_10575 or NOEMGP_11080 or NOEMGP_14435. KEGG R04534; MetaNetX MNXR94941.
- (R)-3-Hydroxydecanoyl-[acyl-carrier protein] <=> H2O + (2E)-Decenoyl-[acp] in the cytosol. (3R)-3-Hydroxybutanoyl-[acyl-carrier-protein] hydro-lyase (EC 2.3.1.85, 2.3.1.86), encoded by NOEMGP_04060 or NOEMGP_09950 or NOEMGP_10575 or NOEMGP_11080 or NOEMGP_14435 or NOEMGP_14450. KEGG R04535; MetaNetX MNXR94876.
- H+ + NADH + (2E)-Decenoyl-[acp] => NAD + Decanoyl-ACP in the cytosol. Decanoyl-[acyl-carrier protein]:malonyl-CoA C-acyltransferase(decarboxylating, oxoacyl- and enoyl-reducing) (EC 1.3.1.9), encoded by NOEMGP_04060 or NOEMGP_09950 or NOEMGP_10575 or NOEMGP_11080 or NOEMGP_14425 or NOEMGP_14435. KEGG R04961; MetaNetX MNXR109252.
- H+ + Decanoyl-ACP + Malonyl-acyl-carrierprotein- => CO2 + 3-oxododecanoyl-acp + ACP in the cytosol. Decanoyl-[acyl-carrier protein]:malonyl-[acyl-carrier-protein] C-acyltransferase (decarboxylating) (EC 2.3.1.179, 2.3.1.41), encoded by NOEMGP_04060 or NOEMGP_04080 or NOEMGP_09950 or NOEMGP_10575 or NOEMGP_11080 or NOEMGP_14415 or NOEMGP_14435 or NOEMGP_14440. KEGG R04963; MetaNetX MNXR109254.
- NADP + D-3-Hydroxydodecanoyl-[acp] <=> H+ + NADPH + 3-oxododecanoyl-acp in the cytosol. (3R)-3-Hydroxydodecanoyl-[acyl-carrier-protein]:NADP+ oxidoreductase (EC 2.3.1.85, 2.3.1.86), encoded by NOEMGP_04060 or NOEMGP_09950 or NOEMGP_10575 or NOEMGP_11080 or NOEMGP_14435. KEGG R04964; MetaNetX MNXR94942.
- H2O + Decanoyl-ACP => H+ + ACP + Decanoate in the cytosol. fatty-acyl-ACP hydrolase (EC 3.1.2.14), no gene assigned. KEGG R08158; MetaNetX MNXR111735.
- H+ + NADPH + (2E)-Decenoyl-[acp] => NADP + Decanoyl-ACP in the cytosol. Decanoyl-[acyl-carrier protein]:malonyl-CoA C-acyltransferase(decarboxylating, oxoacyl- and enoyl-reducing and thioester-hydrolysing) (EC 2.3.1.86, 2.3.1.85), encoded by NOEMGP_04060 or NOEMGP_10575 or NOEMGP_14435. KEGG R04962; MetaNetX MNXR109253.
- H+ + Myristoyl-ACP + Malonyl-acyl-carrierprotein- => CO2 + 3-oxohexadecanoyl-acp + ACP in the cytosol. Tetradecanoyl-[acyl-carrier protein]:malonyl-[acyl-carrier-protein] C-acyltransferase (decarboxylating) (EC 2.3.1.179, 2.3.1.41), encoded by NOEMGP_04060 or NOEMGP_04080 or NOEMGP_09950 or NOEMGP_10575 or NOEMGP_11080 or NOEMGP_14415 or NOEMGP_14435 or NOEMGP_14440. KEGG R04968; MetaNetX MNXR109257.
- NADP + R-3-hydroxypalmitoyl-acyl-carrierprotein- <=> H+ + NADPH + 3-oxohexadecanoyl-acp in the cytosol. (3R)-3-Hydroxypalmitoyl-[acyl-carrier-protein]:NADP+ oxidoreductase (EC 2.3.1.85, 2.3.1.86), encoded by NOEMGP_04060 or NOEMGP_09950 or NOEMGP_10575 or NOEMGP_11080 or NOEMGP_14435. KEGG R04543; MetaNetX MNXR94946.
- H+ + Dodecanoyl-ACP + Malonyl-acyl-carrierprotein- => CO2 + 3-oxotetradecanoyl-acp + ACP in the cytosol. dodecanoyl-[acyl-carrier-protein]:malonyl-[acyl-carrier-protein] C-acyltransferase (decarboxylating) (EC 2.3.1.179, 2.3.1.41), encoded by NOEMGP_04060 or NOEMGP_04080 or NOEMGP_09950 or NOEMGP_10575 or NOEMGP_11080 or NOEMGP_14415 or NOEMGP_14435 or NOEMGP_14440. KEGG R04726; MetaNetX MNXR109082.
- NADP + HMA <=> H+ + NADPH + 3-oxotetradecanoyl-acp in the cytosol. (3R)-3-Hydroxytetradecanoyl-[acyl-carrier-protein]:NADP+ oxidoreductase (EC 2.3.1.85, 2.3.1.86), encoded by NOEMGP_04060 or NOEMGP_09950 or NOEMGP_10575 or NOEMGP_11080 or NOEMGP_14435. KEGG R04566; MetaNetX MNXR94944.
- H+ + Hexanoyl-ACP + Malonyl-acyl-carrierprotein- => CO2 + 3-oxooctanoyl-acp + ACP in the cytosol. hexanoyl-[acyl-carrier protein]:malonyl-[acyl-carrier-protein] C-acyltransferase (decarboxylating) (EC 2.3.1.179, 2.3.1.41), encoded by NOEMGP_04060 or NOEMGP_04080 or NOEMGP_09950 or NOEMGP_10575 or NOEMGP_11080 or NOEMGP_14415 or NOEMGP_14435 or NOEMGP_14440. KEGG R04957; MetaNetX MNXR109248.
- NADP + (R)-3-Hydroxyoctanoyl-[acyl-carrier protein] <=> H+ + NADPH + 3-oxooctanoyl-acp in the cytosol. (3R)-3-Hydroxyoctanoyl-[acyl-carrier-protein]:NADP+ oxidoreductase (EC 2.3.1.85, 2.3.1.86), encoded by NOEMGP_04060 or NOEMGP_09950 or NOEMGP_10575 or NOEMGP_11080 or NOEMGP_14435. KEGG R04536; MetaNetX MNXR94953.
- H+ + NADH + (2E)-Dodecenoyl-[acp] => NAD + Dodecanoyl-ACP in the cytosol. Dodecanoyl-[acyl-carrier protein]:malonyl-CoA C-acyltransferase(decarboxylating, oxoacyl- and enoyl-reducing) (EC 1.3.1.9), encoded by NOEMGP_04060 or NOEMGP_09950 or NOEMGP_10575 or NOEMGP_11080 or NOEMGP_14425 or NOEMGP_14435. KEGG R04724; MetaNetX MNXR109080.
- H2O + Dodecanoyl-ACP => H+ + ACP + ddca in the cytosol. Dodecanoyl-[acyl-carrier-protein] hydrolase (EC 3.1.2.21), encoded by NOEMGP_01235 or NOEMGP_14025. KEGG R04014; MetaNetX MNXR108591.
- D-3-Hydroxyhexanoyl-[acp] <=> H2O + (2E)-Hexenoyl-[acp] in the cytosol. (3R)-3-Hydroxybutanoyl-[acyl-carrier-protein] hydro-lyase (EC 2.3.1.85, 2.3.1.86), encoded by NOEMGP_04060 or NOEMGP_09950 or NOEMGP_10575 or NOEMGP_11080 or NOEMGP_14435 or NOEMGP_14450. KEGG R04954; MetaNetX MNXR94887.
- H+ + NADH + (2E)-Hexenoyl-[acp] => NAD + Hexanoyl-ACP in the cytosol. Hexanoyl-[acyl-carrier protein]:malonyl-CoA C-acyltransferase(decarboxylating, oxoacyl- and enoyl-reducing) (EC 1.3.1.9), encoded by NOEMGP_04060 or NOEMGP_09950 or NOEMGP_10575 or NOEMGP_11080 or NOEMGP_14425 or NOEMGP_14435. KEGG R04955; MetaNetX MNXR109246.
- H+ + NADPH + (2E)-Hexenoyl-[acp] => NADP + Hexanoyl-ACP in the cytosol. Hexanoyl-[acyl-carrier protein]:oxoacyl- and enoyl-reducing and thioester-hydrolysing) (EC 2.3.1.86, 2.3.1.85), encoded by NOEMGP_04060 or NOEMGP_10575 or NOEMGP_14425 or NOEMGP_14435. KEGG R04956; MetaNetX MNXR109247.
- R-3-hydroxypalmitoyl-acyl-carrierprotein- <=> H2O + (2E)-Hexadecenoyl-[acp] in the cytosol. (3R)-3-Hydroxypalmitoyl-[acyl-carrier-protein] hydro-lyase (EC 2.3.1.85, 2.3.1.86), encoded by NOEMGP_04060 or NOEMGP_09950 or NOEMGP_10575 or NOEMGP_11080 or NOEMGP_14435 or NOEMGP_14450. KEGG R04544; MetaNetX MNXR94881.
- H+ + NADH + (2E)-Hexadecenoyl-[acp] => NAD + hexadecanoyl-acp in the cytosol. Hexadecanoyl-[acyl-carrier protein]:malonyl-CoA C-acyltransferase(decarboxylating, oxoacyl- and enoyl-reducing) (EC 1.3.1.9), encoded by NOEMGP_04060 or NOEMGP_09950 or NOEMGP_10575 or NOEMGP_11080 or NOEMGP_14425 or NOEMGP_14435. KEGG R04969; MetaNetX MNXR109258.
- H+ + NADPH + (2E)-Hexadecenoyl-[acp] => NADP + hexadecanoyl-acp in the cytosol. Hexadecanoyl-[acyl-carrier protein:malonyl-CoA C-acyltransferase(decarboxylating, oxoacyl- and enoyl-reducing and thioester-hydrolysing) (EC 2.3.1.86, 2.3.1.85), encoded by NOEMGP_04060 or NOEMGP_10575 or NOEMGP_14435. KEGG R04970; MetaNetX MNXR109259.
- (R)-3-Hydroxyoctanoyl-[acyl-carrier protein] => H2O + (2E)-Octenoyl-[acp] in the cytosol. (3R)-3-Hydroxybutanoyl-[acyl-carrier-protein] hydro-lyase (EC 2.3.1.85, 2.3.1.86), encoded by NOEMGP_04060 or NOEMGP_09950 or NOEMGP_10575 or NOEMGP_11080 or NOEMGP_14435 or NOEMGP_14450. KEGG R04537; MetaNetX MNXR94888.
- H+ + NADH + (2E)-Octenoyl-[acp] => NAD + Octanoyl-ACP in the cytosol. Octanoyl-[acyl-carrier protein]:malonyl-CoA C-acyltransferase(decarboxylating, oxoacyl- and enoyl-reducing) (EC 1.3.1.9), encoded by NOEMGP_04060 or NOEMGP_09950 or NOEMGP_10575 or NOEMGP_11080 or NOEMGP_14425 or NOEMGP_14435. KEGG R04958; MetaNetX MNXR109249.
- H2O + Octanoyl-ACP => H+ + ACP + octanoate in the cytosol. fatty-acyl-ACP hydrolase (EC 3.1.2.14), no gene assigned. KEGG R08157; MetaNetX MNXR111734.
- H+ + NADPH + (2E)-Octenoyl-[acp] => NADP + Octanoyl-ACP in the cytosol. Octanoyl-[acyl-carrier protein]:malonyl-CoA C-acyltransferase(decarboxylating, oxoacyl- and enoyl-reducing and thioester-hydrolysing) (EC 2.3.1.86, 2.3.1.85), encoded by NOEMGP_04060 or NOEMGP_10575 or NOEMGP_14425 or NOEMGP_14435. KEGG R04959; MetaNetX MNXR109250.
- HMA <=> H2O + (2E)-Tetradecenoyl-[acp] in the cytosol. (3R)-3-Hydroxypalmitoyl-[acyl-carrier-protein] hydro-lyase (EC 2.3.1.85, 2.3.1.86), encoded by NOEMGP_04060 or NOEMGP_09950 or NOEMGP_10575 or NOEMGP_11080 or NOEMGP_14435 or NOEMGP_14450. KEGG R04568; MetaNetX MNXR94879.
- H+ + NADH + (2E)-Tetradecenoyl-[acp] => NAD + Myristoyl-ACP in the cytosol. Tetradecanoyl-[acyl-carrier protein]:malonyl-CoA C-acyltransferase(decarboxylating, oxoacyl- and enoyl-reducing) (EC 1.3.1.9), encoded by NOEMGP_04060 or NOEMGP_09950 or NOEMGP_10575 or NOEMGP_11080 or NOEMGP_14425 or NOEMGP_14435. KEGG R04966; MetaNetX MNXR109255.
- H2O + Myristoyl-ACP => H+ + ACP + Myristic acid in the cytosol. fatty-acyl-ACP hydrolase (EC 3.1.2.14), no gene assigned. KEGG R08159; MetaNetX MNXR111736.
- H+ + NADPH + (2E)-Tetradecenoyl-[acp] => NADP + Myristoyl-ACP in the cytosol. Tetradecanoyl-[acyl-carrier protein]:malonyl-CoA C-acyltransferase(decarboxylating, oxoacyl- and enoyl-reducing and thioester-hydrolysing) (EC 2.3.1.86, 2.3.1.85), encoded by NOEMGP_04060 or NOEMGP_10575 or NOEMGP_14435. KEGG R04967; MetaNetX MNXR109256.
- H+ + NADPH + (2E)-Dodecenoyl-[acp] => NADP + Dodecanoyl-ACP in the cytosol. Dodecanoyl-[acyl-carrier protein]: malonyl-CoA C-acyltransferase(decarboxylating, oxoacyl- and enoyl-reducing and thioester-hydrolysing) (EC 2.3.1.86, 2.3.1.85), encoded by NOEMGP_04060 or NOEMGP_10575 or NOEMGP_14425 or NOEMGP_14435. KEGG R04725; MetaNetX MNXR109081.
- H2O + Octadecanoyl-ACP => H+ + ACP + ocdca in the cytosol. fatty-acyl-ACP hydrolase (EC 3.1.2.14), no gene assigned.
- H2O + Stearoyl-[acyl-carrier protein] => H+ + ACP + ocdca in the cytosol. RXN-9548 (EC 3.1.2.14), no gene assigned.

Genes: NOEMGP_04060, NOEMGP_09950, NOEMGP_10575, NOEMGP_11080, NOEMGP_14425, NOEMGP_14435, NOEMGP_14450, NOEMGP_04080, NOEMGP_14415, NOEMGP_14440, NOEMGP_14430, NOEMGP_01235, NOEMGP_14025

Subsystem: palmitate biosynthesis I (type I fatty acid synthase)